Valine, leucine and isoleucine degradation - Pseudomonas sp. DY-1
KEGG pathway psdy00280
Organism: Pseudomonas sp. DY-1 (Prokaryotes > Bacteria > other Gammaproteobacteria > Pseudomonas)
Genes are placed on KEGG's reference pathway by orthology. The organism may not use every step.
Only part of this genome's gene assignments is listed here.
Class: Metabolism > Amino acid metabolism

[Reactions]
  4-Methyl-2-oxopentanoate + Thiamin diphosphate => 3-Methyl-1-hydroxybutyl-ThPP. 4-Methyl-2-oxopentanoate + Thiamin diphosphate <=> 3-Methyl-1-hydroxybutyl-ThPP + CO2 (R07601, EC 1.2.4.4). Catalysed by 2-oxoisovalerate dehydrogenase E1 component subunit alpha: pdhA (D6Z43_25080).
  3-Methyl-1-hydroxybutyl-ThPP + Enzyme N6-(lipoyl)lysine <=> [Dihydrolipoyllysine-residue (2-methylpropanoyl)transferase] S-(3-methylbutanoyl)dihydrolipoyllysine + Thiamin diphosphate (R07602, EC 1.2.4.4). Catalysed by 2-oxoisovalerate dehydrogenase E1 component subunit alpha: pdhA.
  Enzyme N6-(dihydrolipoyl)lysine => Enzyme N6-(lipoyl)lysine. Enzyme N6-(dihydrolipoyl)lysine + NAD+ <=> Enzyme N6-(lipoyl)lysine + NADH + H+ (R07618, EC 1.8.1.4). Catalysed by dihydrolipoyl dehydrogenase: lpdA (D6Z43_07385), lpdA (D6Z43_08995).
  3-Methylbutanoyl-CoA => 3-Methylcrotonyl-CoA. 3-Methylbutanoyl-CoA + FAD <=> 3-Methylcrotonyl-CoA + FADH2 (R04095, EC 1.3.8.7). Catalysed by acyl-CoA dehydrogenase: D6Z43_22305.
  3-Methyl-2-oxobutanoic acid + Thiamin diphosphate => 2-Methyl-1-hydroxypropyl-ThPP. 3-Methyl-2-oxobutanoic acid + Thiamin diphosphate <=> 2-Methyl-1-hydroxypropyl-ThPP + CO2 (R07599, EC 1.2.4.4). Catalysed by 2-oxoisovalerate dehydrogenase E1 component subunit alpha: pdhA.
  2-Methyl-1-hydroxypropyl-ThPP + Enzyme N6-(lipoyl)lysine <=> [Dihydrolipoyllysine-residue (2-methylpropanoyl)transferase] S-(2-methylpropanoyl)dihydrolipoyllysine + Thiamin diphosphate (R07600, EC 1.2.4.4). Catalysed by 2-oxoisovalerate dehydrogenase E1 component subunit alpha: pdhA.
  (S)-3-Methyl-2-oxopentanoic acid + Thiamin diphosphate => 2-Methyl-1-hydroxybutyl-ThPP. (S)-3-Methyl-2-oxopentanoic acid + Thiamin diphosphate <=> 2-Methyl-1-hydroxybutyl-ThPP + CO2 (R07603, EC 1.2.4.4). Catalysed by 2-oxoisovalerate dehydrogenase E1 component subunit alpha: pdhA.
  Enzyme N6-(lipoyl)lysine + 2-Methyl-1-hydroxybutyl-ThPP => [Dihydrolipoyllysine-residue (2-methylpropanoyl)transferase] S-(2-methylbutanoyl)dihydrolipoyllysine + Thiamin diphosphate. 2-Methyl-1-hydroxybutyl-ThPP + Enzyme N6-(lipoyl)lysine <=> [Dihydrolipoyllysine-residue (2-methylpropanoyl)transferase] S-(2-methylbutanoyl)dihydrolipoyllysine + Thiamin diphosphate (R07604, EC 1.2.4.4). Catalysed by 2-oxoisovalerate dehydrogenase E1 component subunit alpha: pdhA.
  (S)-2-Methylbutanoyl-CoA => 2-Methylbut-2-enoyl-CoA. (S)-2-Methylbutanoyl-CoA + Acceptor <=> 2-Methylbut-2-enoyl-CoA + Reduced acceptor (R03172, EC 1.3.8.7). Catalysed by acyl-CoA dehydrogenase: D6Z43_22305.
  2-Methylbut-2-enoyl-CoA => (2S,3S)-3-Hydroxy-2-methylbutanoyl-CoA. (2S,3S)-3-Hydroxy-2-methylbutanoyl-CoA <=> 2-Methylbut-2-enoyl-CoA + H2O (R04204, EC 4.2.1.17). Catalysed by 3-hydroxyacyl-CoA dehydrogenase / enoyl-CoA hydratase / 3-hydroxybutyryl-CoA epimerase / enoyl-CoA isomerase: fadB (D6Z43_09270).
  (2S,3S)-3-Hydroxy-2-methylbutanoyl-CoA <=> 2-Methylacetoacetyl-CoA. (2S,3S)-3-Hydroxy-2-methylbutanoyl-CoA + NAD+ <=> 2-Methylacetoacetyl-CoA + NADH + H+ (R04203, EC 1.1.1.35). Catalysed by 3-hydroxyacyl-CoA dehydrogenase / enoyl-CoA hydratase / 3-hydroxybutyryl-CoA epimerase / enoyl-CoA isomerase: fadB.
  2-Methylpropanoyl-CoA => 2-Methylprop-2-enoyl-CoA. 2-Methylpropanoyl-CoA + Acceptor <=> 2-Methylprop-2-enoyl-CoA + Reduced acceptor (R02661, EC 1.3.8.7). Catalysed by acyl-CoA dehydrogenase: D6Z43_22305.
  2-Methylprop-2-enoyl-CoA => (S)-3-Hydroxyisobutyryl-CoA. 2-Methylprop-2-enoyl-CoA + H2O <=> (S)-3-Hydroxyisobutyryl-CoA (R04224, EC 4.2.1.17). Catalysed by 3-hydroxyacyl-CoA dehydrogenase / enoyl-CoA hydratase / 3-hydroxybutyryl-CoA epimerase / enoyl-CoA isomerase: fadB.
  (S)-3-Hydroxyisobutyrate <=> (S)-Methylmalonate semialdehyde. (S)-3-Hydroxyisobutyrate + NAD+ <=> (S)-Methylmalonate semialdehyde + NADH + H+ (R05066, EC 1.1.1.31). Catalysed by 3-hydroxyisobutyrate dehydrogenase: mmsB (D6Z43_03925).
  3-Methylcrotonyl-CoA <=> 3-Hydroxyisovaleryl-CoA. 3-Hydroxyisovaleryl-CoA <=> 3-Methylcrotonyl-CoA + H2O (R04137, EC 4.2.1.17). Catalysed by 3-hydroxyacyl-CoA dehydrogenase / enoyl-CoA hydratase / 3-hydroxybutyryl-CoA epimerase / enoyl-CoA isomerase: fadB.
  L-3-Aminoisobutanoate <=> (S)-Methylmalonate semialdehyde. L-Alanine + (S)-Methylmalonate semialdehyde <=> Pyruvate + L-3-Aminoisobutanoate (R04187, EC 2.6.1.18). Catalysed by beta-alanine--pyruvate transaminase: D6Z43_23450.
